bin.2 (chinnyy/Gapseq_sponge_MAGs): streptorubin B biosynthesis
Organism: an organism or community that the file does not name
44 reactions and 3 genes.
The model file names no subsystems; reactions are grouped by the subsystem or pathway that their identifiers have in BiGG, VMH, KEGG or MetaCyc, so a group may be only a fragment of its pathway.

1. Butyryl-[acyl-carrier protein]:malonyl-CoA C-acyltransferase(decarboxylating, oxoacyl- and enoyl-reducing) (rxn05322_c0), EC 1.3.1.9
   H+ + NADH + But-2-enoyl-[acyl-carrier protein] -> NAD + Butyryl-ACP  (cytosol)
   Genes: contig_16_231438_232364

2. butyryl-[acyl-carrier protein]:malonyl-[acyl-carrier-protein] C-acyltransferase (decarboxylating) (rxn05346_c0), EC 2.3.1.179, 2.3.1.41
   H+ + Butyryl-ACP + Malonyl-acyl-carrierprotein- -> CO2 + 3-Oxohexanoyl-[acp] + ACP  (cytosol)
   Genes: contig_16_1865657_1864572

3. (3R)-3-Hydroxyhexanoyl-[acyl-carrier-protein]:NADP+ oxidoreductase (rxn05337_c0), EC 1.1.1.100
   NADP + D-3-Hydroxyhexanoyl-[acp] <-> H+ + NADPH + 3-Oxohexanoyl-[acp]  (cytosol)
   Genes: contig_16_1866561_1865902

4. Tetradecanoyl-[acyl-carrier protein]:malonyl-CoA C-acyltransferase(decarboxylating, oxoacyl- and enoyl-reducing) (rxn05323_c0), EC 1.3.1.9
   H+ + NADH + (2E)-Tetradecenoyl-[acp] -> NAD + Myristoyl-ACP  (cytosol)
   Genes: contig_16_231438_232364

5. Tetradecanoyl-[acyl-carrier protein]:malonyl-[acyl-carrier-protein] C-acyltransferase (decarboxylating) (rxn05344_c0), EC 2.3.1.179, 2.3.1.41
   H+ + Myristoyl-ACP + Malonyl-acyl-carrierprotein- -> CO2 + 3-oxohexadecanoyl-acp + ACP  (cytosol)
   Genes: contig_16_1865657_1864572

6. (3R)-3-Hydroxypalmitoyl-[acyl-carrier-protein]:NADP+ oxidoreductase (rxn05336_c0), EC 1.1.1.100
   NADP + R-3-hydroxypalmitoyl-acyl-carrierprotein- <-> H+ + NADPH + 3-oxohexadecanoyl-acp  (cytosol)
   Genes: contig_16_1866561_1865902

7. Dodecanoyl-[acyl-carrier protein]:malonyl-CoA C-acyltransferase(decarboxylating, oxoacyl- and enoyl-reducing) (rxn05324_c0), EC 1.3.1.9
   H+ + NADH + (2E)-Dodecenoyl-[acp] -> NAD + Dodecanoyl-ACP  (cytosol)
   Genes: contig_16_231438_232364

8. dodecanoyl-[acyl-carrier-protein]:malonyl-[acyl-carrier-protein] C-acyltransferase (decarboxylating) (rxn05345_c0), EC 2.3.1.179, 2.3.1.41
   H+ + Dodecanoyl-ACP + Malonyl-acyl-carrierprotein- -> CO2 + 3-oxotetradecanoyl-acp + ACP  (cytosol)
   Genes: contig_16_1865657_1864572

9. (3R)-3-Hydroxytetradecanoyl-[acyl-carrier-protein]:NADP+ oxidoreductase (rxn05342_c0), EC 1.1.1.100
   NADP + HMA <-> H+ + NADPH + 3-oxotetradecanoyl-acp  (cytosol)
   Genes: contig_16_1866561_1865902

10. Octanoyl-[acyl-carrier protein]:malonyl-CoA C-acyltransferase(decarboxylating, oxoacyl- and enoyl-reducing) (rxn05325_c0), EC 1.3.1.9
   H+ + NADH + (2E)-Octenoyl-[acp] -> NAD + Octanoyl-ACP  (cytosol)
   Genes: contig_16_231438_232364

11. Octanoyl-[acyl-carrier protein]:malonyl-[acyl-carrier-protein] C-acyltransferase (decarboxylating) (rxn05343_c0), EC 2.3.1.179, 2.3.1.41
   H+ + Octanoyl-ACP + Malonyl-acyl-carrierprotein- -> CO2 + 3-oxodecanoyl-acp + ACP  (cytosol)
   Genes: contig_16_1865657_1864572

12. (3R)-3-Hydroxydecanoyl-[acyl-carrier-protein]:NADP+ oxidoreductase (rxn05338_c0), EC 1.1.1.100
   H+ + NADPH + 3-oxodecanoyl-acp -> NADP + (R)-3-Hydroxydecanoyl-[acyl-carrier protein]  (cytosol)
   Genes: contig_16_1866561_1865902

13. Hexanoyl-[acyl-carrier protein]:malonyl-CoA C-acyltransferase(decarboxylating, oxoacyl- and enoyl-reducing) (rxn05326_c0), EC 1.3.1.9
   H+ + NADH + (2E)-Hexenoyl-[acp] -> NAD + Hexanoyl-ACP  (cytosol)
   Genes: contig_16_231438_232364

14. hexanoyl-[acyl-carrier protein]:malonyl-[acyl-carrier-protein] C-acyltransferase (decarboxylating) (rxn05350_c0), EC 2.3.1.179, 2.3.1.41
   H+ + Hexanoyl-ACP + Malonyl-acyl-carrierprotein- -> CO2 + 3-oxooctanoyl-acp + ACP  (cytosol)
   Genes: contig_16_1865657_1864572

15. (3R)-3-Hydroxyoctanoyl-[acyl-carrier-protein]:NADP+ oxidoreductase (rxn05341_c0), EC 1.1.1.100
   NADP + (R)-3-Hydroxyoctanoyl-[acyl-carrier protein] <-> H+ + NADPH + 3-oxooctanoyl-acp  (cytosol)
   Genes: contig_16_1866561_1865902

16. Decanoyl-[acyl-carrier protein]:malonyl-CoA C-acyltransferase(decarboxylating, oxoacyl- and enoyl-reducing) (rxn05327_c0), EC 1.3.1.9
   H+ + NADH + (2E)-Decenoyl-[acp] -> NAD + Decanoyl-ACP  (cytosol)
   Genes: contig_16_231438_232364

17. Decanoyl-[acyl-carrier protein]:malonyl-[acyl-carrier-protein] C-acyltransferase (decarboxylating) (rxn05348_c0), EC 2.3.1.179, 2.3.1.41
   H+ + Decanoyl-ACP + Malonyl-acyl-carrierprotein- -> CO2 + 3-oxododecanoyl-acp + ACP  (cytosol)
   Genes: contig_16_1865657_1864572

18. (3R)-3-Hydroxydodecanoyl-[acyl-carrier-protein]:NADP+ oxidoreductase (rxn05340_c0), EC 1.1.1.100
   NADP + D-3-Hydroxydodecanoyl-[acp] <-> H+ + NADPH + 3-oxododecanoyl-acp  (cytosol)
   Genes: contig_16_1866561_1865902

19. Hexadecanoyl-[acyl-carrier protein]:malonyl-CoA C-acyltransferase(decarboxylating, oxoacyl- and enoyl-reducing) (rxn05328_c0), EC 1.3.1.9
   H+ + NADH + (2E)-Hexadecenoyl-[acp] -> NAD + hexadecanoyl-acp  (cytosol)
   Genes: contig_16_231438_232364

20. (3R)-3-Hydroxybutanoyl-[acyl-carrier protein]:NADP+ oxidoreductase (rxn05339_c0), EC 1.1.1.100
   NADP + (R)-3-Hydroxybutanoyl-[acyl-carrier protein] <-> H+ + NADPH + Acetoacetyl-ACP  (cytosol)
   Genes: contig_16_1866561_1865902

21. acyl-[acyl-carrier-protein]:NAD+ oxidoreductase (rxn05994_c0), EC 1.3.1.9
   H+ + NADH + trans-2,3-Dehydroacyl-[acyl-carrier protein] -> NAD + Acyl-[acyl-carrier protein]  (cytosol)
   Genes: contig_16_231438_232364

22. rxn07579 (rxn07579_c0), EC 1.3.1.9
   H+ + NADH + (2E)-Octadecenoyl-[acp] -> NAD + Stearoyl-[acyl-carrier protein]  (cytosol)
   Genes: contig_16_231438_232364

23. 3-oxoacyl-[acyl-carrier-protein] synthase (n-C12:1) (rxn07997_c0), EC 2.3.1.179, 2.3.1.41
   H+ + Malonyl-acyl-carrierprotein- + cis-dec-3-enoyl-[acyl-carrier protein] -> CO2 + ACP + 3-oxo-cis-dodec-5-enoyl-[acyl-carrier protein]  (cytosol)
   Genes: contig_16_1865657_1864572

24. 3-oxoacyl-[acyl-carrier-protein] reductase (n-C12:1) (rxn07987_c0), EC 1.1.1.100
   H+ + NADPH + 3-oxo-cis-dodec-5-enoyl-[acyl-carrier protein] <-> NADP + (R)-3-hydroxy-cis-dodec-5-enoyl-[acyl-carrier protein]  (cytosol)
   Genes: contig_16_1866561_1865902

25. enoyl-[acyl-carrier-protein] reductase (NADH) (n-C12:1) (rxn08386_c0), EC 1.3.1.9
   H+ + NADH + trans-3-cis-5-dodecenoyl-[acyl-carrier protein] <-> NAD + cis-dodec-5-enoyl-[acyl-carrier protein]  (cytosol)
   Genes: contig_16_231438_232364

26. 3-oxoacyl-[acyl-carrier-protein] synthase (n-C14:1) (rxn07998_c0), EC 2.3.1.179, 2.3.1.41
   H+ + Malonyl-acyl-carrierprotein- + cis-dodec-5-enoyl-[acyl-carrier protein] -> CO2 + ACP + 3-oxo-cis-myristol-7-eoyl-[acyl-carrier protein]  (cytosol)
   Genes: contig_16_1865657_1864572

27. 3-oxoacyl-[acyl-carrier-protein] reductase (n-C14:1) (rxn07989_c0), EC 1.1.1.100
   H+ + NADPH + 3-oxo-cis-myristol-7-eoyl-[acyl-carrier protein] <-> NADP + (R)-3-hydroxy-cis-myristol-7-eoyl-[acyl-carrier protein]  (cytosol)
   Genes: contig_16_1866561_1865902

28. enoyl-[acyl-carrier-protein] reductase (NADH) (n-C14:1) (rxn08390_c0), EC 1.3.1.9
   H+ + NADH + trans-3-cis-7-myristoleoyl-[acyl-carrier protein] <-> NAD + Tetradecenoyl-ACP  (cytosol)
   Genes: contig_16_231438_232364

29. 3-oxoacyl-[acyl-carrier-protein] synthase (n-C16:1) (rxn08000_c0), EC 2.3.1.179, 2.3.1.41
   H+ + Malonyl-acyl-carrierprotein- + Tetradecenoyl-ACP -> CO2 + ACP + 3-oxo-cis-palm-9-eoyl-[acyl-carrier protein]  (cytosol)
   Genes: contig_16_1865657_1864572

30. 3-oxoacyl-[acyl-carrier-protein] reductase (n-C16:1) (rxn07991_c0), EC 1.1.1.100
   H+ + NADPH + 3-oxo-cis-palm-9-eoyl-[acyl-carrier protein] <-> NADP + (R)-3-hydroxy-cis-palm-9-eoyl-[acyl-carrier protein]  (cytosol)
   Genes: contig_16_1866561_1865902

31. trans hexadecenoyl-[acp] reductase (rxn08392_c0), EC 1.3.1.9
   H+ + NADH + (2E)-Hexadecenoyl-[acp] -> NAD + Palmitoyl-ACP  (cytosol)
   Genes: contig_16_231438_232364

32. 3-oxoacyl-[acyl-carrier-protein] synthase (n-C18:0) (rxn08001_c0), EC 2.3.1.179, 2.3.1.41
   H+ + Malonyl-acyl-carrierprotein- + Palmitoyl-ACP -> CO2 + ACP + 3-Oxooctadecanoyl-[acyl-carrier protein]  (cytosol)
   Genes: contig_16_1865657_1864572

33. 3-oxoacyl-[acyl-carrier-protein] reductase (n-C18:0) (rxn07992_c0), EC 1.1.1.100
   H+ + NADPH + 3-Oxooctadecanoyl-[acyl-carrier protein] <-> NADP + R-3-Hydroxyoctadecanoyl-acyl-carrierprotein-  (cytosol)
   Genes: contig_16_1866561_1865902

34. enoyl-[acyl-carrier-protein] reductase (NADH) (n-C16:1) (rxn08394_c0), EC 1.3.1.9
   H+ + NADH + trans-3-cis-9-palmitoleoyl-[acyl-carrier protein] <-> NAD + Hexadecenoyl-ACP  (cytosol)
   Genes: contig_16_231438_232364

35. 3-oxoacyl-[acyl-carrier-protein] synthase (n-C18:1) (rxn08002_c0), EC 2.3.1.179, 2.3.1.41
   H+ + Malonyl-acyl-carrierprotein- + Hexadecenoyl-ACP -> CO2 + ACP + 3-oxo-cis-vacc-11-enoyl-[acyl-carrier protein]  (cytosol)
   Genes: contig_16_1865657_1864572

36. 3-oxoacyl-[acyl-carrier-protein] reductase (n-C18:1) (rxn07993_c0), EC 1.1.1.100
   H+ + NADPH + 3-oxo-cis-vacc-11-enoyl-[acyl-carrier protein] <-> NADP + (R)-3-hydroxy-cis-vacc-11-enoyl-[acyl-carrier protein]  (cytosol)
   Genes: contig_16_1866561_1865902

37. enoyl-[acyl-carrier-protein] reductase (NADH) (n-C18:1) (rxn08398_c0), EC 1.3.1.9
   H+ + NADH + trans-3-cis-11-vacceoyl-[acyl-carrier protein] <-> NAD + Octadecenoyl-ACP  (cytosol)
   Genes: contig_16_231438_232364

38. b-ketoacyl synthetase (Iso-C14:0) (rxn13667_c0), EC 2.3.1.179, 2.3.1.41
   12 H+ + 8 NADPH + 4 Malonyl-acyl-carrierprotein- + Iso-C6:0 ACP -> 4 CO2 + 8 NADP + 4 H2O + 4 ACP + Iso-C14:0 ACP  (cytosol)
   Genes: contig_16_1865657_1864572

39. b-ketoacyl synthetase (Iso-C15:0) (rxn13668_c0), EC 2.3.1.179, 2.3.1.41
   12 H+ + 8 NADPH + 4 Malonyl-acyl-carrierprotein- + Iso-C7:0 ACP -> 4 CO2 + 8 NADP + 4 H2O + 4 ACP + iso-C15:0 ACP  (cytosol)
   Genes: contig_16_1865657_1864572

40. b-ketoacyl synthetase (C15:0) (rxn13669_c0), EC 2.3.1.179, 2.3.1.41
   15 H+ + 10 NADPH + 5 Malonyl-acyl-carrierprotein- + Fatty Acid (n-C5:0 ACP) -> 5 CO2 + 10 NADP + 5 H2O + 5 ACP + pentadecanoyl-ACP (n-C15:0ACP)  (cytosol)
   Genes: contig_16_1865657_1864572

41. b-ketoacyl synthetase (Iso-C16:0) (rxn13671_c0), EC 2.3.1.179, 2.3.1.41
   15 H+ + 10 NADPH + 5 Malonyl-acyl-carrierprotein- + Iso-C6:0 ACP -> 5 CO2 + 10 NADP + 5 H2O + 5 ACP + Iso-C16:0 ACP  (cytosol)
   Genes: contig_16_1865657_1864572

42. b-ketoacyl synthetase (C17:0) (rxn13673_c0), EC 2.3.1.179, 2.3.1.41
   18 H+ + 12 NADPH + 6 Malonyl-acyl-carrierprotein- + Fatty Acid (n-C5:0 ACP) -> 6 CO2 + 12 NADP + 6 H2O + 6 ACP + heptadecanoyl-ACP (n-C17:0ACP)  (cytosol)
   Genes: contig_16_1865657_1864572

43. MALONYL-ACPDECARBOX-RXN (rxn27984_c0), EC 2.3.1.179, 2.3.1.41
   H+ + Malonyl-acyl-carrierprotein- -> CO2 + Acetyl-ACP  (cytosol)
   Genes: contig_16_1865657_1864572

44. Acyl-[acyl-carrier-protein]:malonyl-[acyl-carrier-protein] C-acyltransferase (decarboxylating) (rxn05347_c0), EC 2.3.1.179, 2.3.1.41
   H+ + Malonyl-acyl-carrierprotein- + Acetyl-ACP -> CO2 + Acetoacetyl-ACP + ACP  (cytosol)
   Genes: contig_16_1865657_1864572